AGORA2 Klebsiella pneumoniae UHKPC57: Biotin metabolism
Organism: Klebsiella pneumoniae UHKPC57
19 reactions and 15 genes.
Reactions are grouped by the subsystem they have in other AGORA2 strains.

reaction | equation | compartment | EC | gene rule | PMID
AOXSr: 8-amino-7-oxononanoate synthase | L-alanine + H+ + Pimeloyl-CoA <-> 8-Amino-7-oxononanoate + CO2 + CoA | cytoplasm | 2.3.1.47 | - | -
AMAOTr: adenosylmethionine-8-amino-7-oxononanoate transaminase | 8-Amino-7-oxononanoate + S-Adenosyl-L-methionine <-> S-Adenosyl-4-methylthio-2-oxobutanoate + 7,8-Diaminononanoate | cytoplasm | 2.6.1.62 | 1284817.3.4143.peg | -
DBTS: dethiobiotin synthase | ATP + CO2 + 7,8-Diaminononanoate -> ADP + Dethiobiotin + 3 H+ + phosphate | cytoplasm | 6.3.3.3 | 1284817.3.3478.peg or 1284817.3.4139.peg | -
BTS4: Biotin synthase | S-Adenosyl-L-methionine + Dethiobiotin + Sulfur -> Biotin + 5-Deoxyadenosine + H+ + L-methionine | cytoplasm | 2.8.1.6 | 1284817.3.4142.peg | -
BAAH: Biotin-amide amidohydrolase | Biotin amide + H2O <-> Biotin + Ammonium | cytoplasm | - | HK60_RS00475 or HK60_RS18460 or WP_004177969.1 | -
BSORx: Biotin sulfoxide reductase | d-biotin d-sulfoxide + H+ + NADH -> Biotin + H2O + NAD+ | cytoplasm | 1.-.-.- | WP_004181510.1 or HK60_RS24530 or HK60_RS12420 | -
BSORy: Biotin sulfoxide reductase | d-biotin d-sulfoxide + H+ + NADPH -> Biotin + H2O + NADP+ | cytoplasm | 1.-.-.- | WP_004181510.1 or HK60_RS24530 or HK60_RS12420 | -
BTNCLi: biotin-carboxyl-carrier-protein:carbon-dioxide ligase (ADP-forming) | Holocarboxylase (biotin covalent bound to Lys residue of apoC) + ATP + Bicarbonate -> ADP + Carboxybiotin-carboxyl-carrier protein + H+ + phosphate | cytoplasm | - | (HK60_RS14720 and HK60_RS23435 and HK60_RS14725 and unknown gene) or WP_020324714.1 | -
BTND1: Biotinidase (Biotin) | Biocytin + H2O -> Biotin + L-lysine | cytoplasm | 3.5.1.12 | HK60_RS18460 or WP_004177969.1 or HK60_RS00475 | -
MALCOAMT: Malonyl-CoA methyltransferase BioC | S-Adenosyl-L-methionine + Malonyl-CoA -> S-Adenosyl-L-homocysteine + Malonyl-CoA methyl ester | cytoplasm | 2.1.1.197 | - | -
MALCOACD: Malonyl-CoA condensation catalyzed by FabH | H+ + Malonyl-[acyl-carrier protein] + Malonyl-CoA methyl ester -> 3-ketoglutaryl-ACP methyl ester + CO2 + CoA | cytoplasm | - | - | -
3OAACPR1: 3-ketoacyl-ACP-reductase (FabG) | 3-ketoglutaryl-ACP methyl ester + H+ + NADPH -> 3-hydroxyglutaryl-ACP methyl ester + NADP+ | cytoplasm | - | - | -
3HACPR1: 3-hydroxyacyl-ACP-dehydratase (FabZ) | 3-hydroxyglutaryl-ACP methyl ester -> Enoylglutaryl-ACP methyl ester + H2O | cytoplasm | - | - | -
EACPR1: Enoyl-ACP-reductase (FabI) | Enoylglutaryl-ACP methyl ester + H+ + NADPH -> Glutaryl-ACP methyl ester + NADP+ | cytoplasm | - | - | -
GACPCD: Glutaryl-ACP condensation catalyzed by FabB or FabF | Glutaryl-ACP methyl ester + H+ + Malonyl-[acyl-carrier protein] -> 3-ketopimeloyl-ACP methyl ester + acyl carrier protein + CO2 | cytoplasm | - | - | -
3OAACPR2: 3-ketoacyl-ACP-reductase (FabG) | 3-ketopimeloyl-ACP methyl ester + H+ + NADPH -> 3-hydroxypimeloyl-ACP methyl ester + NADP+ | cytoplasm | - | - | -
3HACPR2: 3-hydroxyacyl-ACP-dehydratase (FabZ) | 3-hydroxypimeloyl-ACP methyl ester -> Enoylpimeloyl-ACP methyl ester + H2O | cytoplasm | - | - | -
EACPR2: Enoyl-ACP-reductase (FabI) | Enoylpimeloyl-ACP methyl ester + H+ + NADPH -> NADP+ + Pimeloyl-ACP methyl ester | cytoplasm | - | - | -
PMACPME: Cleavage of ester from pimeloyl-ACP methyl ester (BioH) | H2O + Pimeloyl-ACP methyl ester -> H+ + methanol + Pimeloyl-ACP | cytoplasm | 3.1.1.85 | 1284817.3.228_4.peg | -

Genes: 1284817.3.4143.peg, HK60_RS00475, HK60_RS18460, WP_004177969.1, WP_004181510.1, HK60_RS24530, HK60_RS12420, HK60_RS14720, HK60_RS23435, HK60_RS14725, WP_020324714.1, 1284817.3.4142.peg, 1284817.3.3478.peg, 1284817.3.4139.peg, 1284817.3.228_4.peg